Purine metabolism - Alcaligenes faecalis JQ135
KEGG pathway afq00230
Organism: Alcaligenes faecalis JQ135 (Prokaryotes > Bacteria > Betaproteobacteria > Alcaligenes)
Genes are placed on KEGG's reference pathway by orthology. The organism may not use every step.
Class: Metabolism > Nucleotide metabolism

De novo purine biosynthesis, PRPP + glutamine => IMP (module M00048, complete in this genome):
(1) 5-Phospho-alpha-D-ribose 1-diphosphate + L-Glutamine => 5-Phosphoribosylamine. 5-Phosphoribosylamine + Diphosphate + L-Glutamate <=> L-Glutamine + 5-Phospho-alpha-D-ribose 1-diphosphate + H2O (R01072, EC 2.4.2.14). Catalysed by amidophosphoribosyltransferase: AFA_10255.
(2) 5-Phosphoribosylamine => 5'-Phosphoribosylglycinamide. ATP + 5-Phosphoribosylamine + Glycine <=> ADP + Orthophosphate + 5'-Phosphoribosylglycinamide (R04144, EC 6.3.4.13). Catalysed by phosphoribosylamine---glycine ligase: AFA_12715.
(3) 5'-Phosphoribosylglycinamide => 5'-Phosphoribosyl-N-formylglycinamide. 10-Formyltetrahydrofolate + 5'-Phosphoribosylglycinamide <=> Tetrahydrofolate + 5'-Phosphoribosyl-N-formylglycinamide (R04325, EC 2.1.2.2). Catalysed by phosphoribosylglycinamide formyltransferase 1: AFA_07525. Alternatively: Formate + ATP + 5'-Phosphoribosylglycinamide <=> ADP + Orthophosphate + 5'-Phosphoribosyl-N-formylglycinamide (R06974, EC 6.3.1.21). Catalysed by phosphoribosylglycinamide formyltransferase 2: AFA_09525.
(4) 5'-Phosphoribosyl-N-formylglycinamide => 2-(Formamido)-N1-(5'-phosphoribosyl)acetamidine. ATP + 5'-Phosphoribosyl-N-formylglycinamide + L-Glutamine + H2O <=> ADP + Orthophosphate + 2-(Formamido)-N1-(5'-phosphoribosyl)acetamidine + L-Glutamate (R04463, EC 6.3.5.3). Catalysed by phosphoribosylformylglycinamidine synthase: AFA_07830.
(5) 2-(Formamido)-N1-(5'-phosphoribosyl)acetamidine => Aminoimidazole ribotide. ATP + 2-(Formamido)-N1-(5'-phosphoribosyl)acetamidine <=> ADP + Orthophosphate + Aminoimidazole ribotide (R04208, EC 6.3.3.1). Catalysed by phosphoribosylformylglycinamidine cyclo-ligase: AFA_03915.
(6) Aminoimidazole ribotide => 5-Carboxyamino-1-(5-phospho-D-ribosyl)imidazole. ATP + Aminoimidazole ribotide + HCO3- <=> ADP + Orthophosphate + 5-Carboxyamino-1-(5-phospho-D-ribosyl)imidazole (R07404, EC 6.3.4.18). Catalysed by 5-(carboxyamino)imidazole ribonucleotide synthase: AFA_03440.
(7) 5-Carboxyamino-1-(5-phospho-D-ribosyl)imidazole <=> 1-(5-Phospho-D-ribosyl)-5-amino-4-imidazolecarboxylate (R07405, EC 5.4.99.18). Catalysed by 5-(carboxyamino)imidazole ribonucleotide mutase: purE (AFA_03435).
(8) 1-(5-Phospho-D-ribosyl)-5-amino-4-imidazolecarboxylate <=> 1-(5'-Phosphoribosyl)-5-amino-4-(N-succinocarboxamide)-imidazole. ATP + 1-(5-Phospho-D-ribosyl)-5-amino-4-imidazolecarboxylate + L-Aspartate <=> ADP + Orthophosphate + 1-(5'-Phosphoribosyl)-5-amino-4-(N-succinocarboxamide)-imidazole (R04591, EC 6.3.2.6). Catalysed by phosphoribosylaminoimidazole-succinocarboxamide synthase: AFA_03430.
(9) 1-(5'-Phosphoribosyl)-5-amino-4-(N-succinocarboxamide)-imidazole <=> 1-(5'-Phosphoribosyl)-5-amino-4-imidazolecarboxamide. 1-(5'-Phosphoribosyl)-5-amino-4-(N-succinocarboxamide)-imidazole <=> Fumarate + 1-(5'-Phosphoribosyl)-5-amino-4-imidazolecarboxamide (R04559, EC 4.3.2.2). Catalysed by adenylosuccinate lyase: AFA_12545.
(10) 1-(5'-Phosphoribosyl)-5-amino-4-imidazolecarboxamide => 1-(5'-Phosphoribosyl)-5-formamido-4-imidazolecarboxamide. 10-Formyltetrahydrofolate + 1-(5'-Phosphoribosyl)-5-amino-4-imidazolecarboxamide <=> Tetrahydrofolate + 1-(5'-Phosphoribosyl)-5-formamido-4-imidazolecarboxamide (R04560, EC 2.1.2.3). Catalysed by phosphoribosylaminoimidazolecarboxamide formyltransferase / IMP cyclohydrolase: AFA_14445.
(11) 1-(5'-Phosphoribosyl)-5-formamido-4-imidazolecarboxamide <=> IMP. IMP + H2O <=> 1-(5'-Phosphoribosyl)-5-formamido-4-imidazolecarboxamide (R01127, EC 3.5.4.10). Catalysed by phosphoribosylaminoimidazolecarboxamide formyltransferase / IMP cyclohydrolase: AFA_14445.

Adenine ribonucleotide degradation, AMP => Urate (module M00958, complete in this genome):
(1) AMP => IMP. Reaction R00181. No gene is listed for this step.
(2) IMP => Inosine. IMP + H2O <=> Inosine + Orthophosphate (R01126, EC 3.1.3.5). Catalysed by 5'-nucleotidase: AFA_00225; 5'/3'-nucleotidase: AFA_10605.
(3) From the substrate of step 1: AMP => Adenosine. AMP + H2O <=> Adenosine + Orthophosphate (R00183, EC 3.1.3.5). Catalysed by 5'-nucleotidase: AFA_00225; 5'/3'-nucleotidase: AFA_10605.
(4) Adenosine => Inosine. Adenosine + H2O <=> Inosine + Ammonia (R01560, EC 3.5.4.4). Catalysed by purine-nucleoside/S-methyl-5'-thioadenosine phosphorylase / adenosine deaminase: AFA_04985.
(5) Inosine <=> Hypoxanthine. Inosine + Orthophosphate <=> Hypoxanthine + alpha-D-Ribose 1-phosphate (R01863, EC 2.4.2.1). Catalysed by purine-nucleoside/S-methyl-5'-thioadenosine phosphorylase / adenosine deaminase: AFA_04985.
(6) Hypoxanthine => Xanthine. Hypoxanthine + NAD+ + H2O <=> Xanthine + NADH + H+ (R01768, EC 1.17.1.4). Catalysed by xanthine dehydrogenase small subunit: xdhA (AFA_11475); xanthine dehydrogenase large subunit: xdhB (AFA_11480).
(7) Xanthine => Urate. Xanthine + NAD+ + H2O <=> Urate + NADH + H+ (R02103, EC 1.17.1.4). Catalysed by xanthine dehydrogenase small subunit: xdhA; xanthine dehydrogenase large subunit: xdhB.

Guanine ribonucleotide biosynthesis, IMP => GDP,GTP (module M00050, complete in this genome):
(1) IMP => Xanthosine 5'-phosphate. IMP + NAD+ + H2O <=> Xanthosine 5'-phosphate + NADH + H+ (R01130, EC 1.1.1.205). Catalysed by IMP dehydrogenase: AFA_07835.
(2) Xanthosine 5'-phosphate => GMP. ATP + Xanthosine 5'-phosphate + Ammonia <=> AMP + Diphosphate + GMP (R01230, EC 6.3.5.2). Catalysed by GMP synthase (glutamine-hydrolysing): AFA_07845, AFA_10755, AFA_14100. Alternatively: ATP + Xanthosine 5'-phosphate + L-Glutamine + H2O <=> AMP + Diphosphate + GMP + L-Glutamate (R01231, EC 6.3.5.2). Catalysed by GMP synthase (glutamine-hydrolysing): AFA_07845, AFA_10755, AFA_14100.
(3) GMP <=> GDP. ATP + GMP <=> ADP + GDP (R00332, EC 2.7.4.8). Catalysed by guanylate kinase: AFA_10490.
(4) GDP <=> GTP. ATP + GDP <=> ADP + GTP (R00330, EC 2.7.4.6). Catalysed by nucleoside-diphosphate kinase: AFA_11600.

Adenine ribonucleotide biosynthesis, IMP => ADP,ATP (module M00049, complete in this genome):
(1) IMP => N6-(1,2-Dicarboxyethyl)-AMP. GTP + IMP + L-Aspartate <=> GDP + Orthophosphate + N6-(1,2-Dicarboxyethyl)-AMP (R01135, EC 6.3.4.4). Catalysed by adenylosuccinate synthase: AFA_11530.
(2) N6-(1,2-Dicarboxyethyl)-AMP => AMP. N6-(1,2-Dicarboxyethyl)-AMP <=> Fumarate + AMP (R01083, EC 4.3.2.2). Catalysed by adenylosuccinate lyase: AFA_12545.
(3) AMP <=> ADP. ATP + AMP <=> 2 ADP (R00127, EC 2.7.4.3). Catalysed by adenylate kinase: AFA_07355.
(4) ADP <=> ATP. ATP + NDP <=> ADP + Nucleoside triphosphate (R00331, EC 2.7.4.6). Catalysed by nucleoside-diphosphate kinase: AFA_11600.

Deoxyribonucleotide biosynthesis, ADP/GDP/CDP/UDP => dATP/dGTP/dCTP/dUTP (module M00053, complete in this genome):
(1) ADP => dADP. dADP + Thioredoxin disulfide + H2O <=> Thioredoxin + ADP (R02017, EC 1.17.4.1). Catalysed by ribonucleoside-diphosphate reductase alpha chain: AFA_03605; ribonucleoside-diphosphate reductase beta chain: AFA_03610.
(2) dADP <=> dATP. ATP + dADP <=> ADP + dATP (R01137, EC 2.7.4.6). Catalysed by nucleoside-diphosphate kinase: AFA_11600.
(3) New starting compound: GDP => dGDP. dGDP + Thioredoxin disulfide + H2O <=> GDP + Thioredoxin (R02019, EC 1.17.4.1). Catalysed by ribonucleoside-diphosphate reductase alpha chain: AFA_03605; ribonucleoside-diphosphate reductase beta chain: AFA_03610.
(4) dGDP <=> dGTP. ATP + dGDP <=> ADP + dGTP (R01857, EC 2.7.4.6). Catalysed by nucleoside-diphosphate kinase: AFA_11600.
(5) New starting compound: CDP => dCDP. dCDP + Thioredoxin disulfide + H2O <=> Thioredoxin + CDP (R02024, EC 1.17.4.1). Catalysed by ribonucleoside-diphosphate reductase alpha chain: AFA_03605; ribonucleoside-diphosphate reductase beta chain: AFA_03610.
(6) dCDP => dCTP. ATP + dCDP <=> ADP + dCTP (R02326, EC 2.7.4.6). Catalysed by nucleoside-diphosphate kinase: AFA_11600.
(7) New starting compound: UDP => dUDP. dUDP + Thioredoxin disulfide + H2O <=> Thioredoxin + UDP (R02018, EC 1.17.4.1). Catalysed by ribonucleoside-diphosphate reductase alpha chain: AFA_03605; ribonucleoside-diphosphate reductase beta chain: AFA_03610.
(8) dUDP => dUTP. ATP + dUDP <=> ADP + dUTP (R02331, EC 2.7.4.6). Catalysed by nucleoside-diphosphate kinase: AFA_11600.

Guanine ribonucleotide degradation, GMP => Urate (module M00959, complete in this genome):
(1) GMP => Guanosine. GMP + H2O <=> Guanosine + Orthophosphate (R01227, EC 3.1.3.5). Catalysed by 5'-nucleotidase: AFA_00225; 5'/3'-nucleotidase: AFA_10605.
(2) Guanosine <=> Guanine. Guanosine + Orthophosphate <=> Guanine + alpha-D-Ribose 1-phosphate (R02147, EC 2.4.2.1). Catalysed by purine-nucleoside/S-methyl-5'-thioadenosine phosphorylase / adenosine deaminase: AFA_04985.
(3) Guanine => Xanthine. Guanine + H2O <=> Xanthine + Ammonia (R01676, EC 3.5.4.3). Catalysed by guanine deaminase: AFA_02530, guaD (AFA_11490).
(4) Xanthine => Urate. Reaction R02103 (xdhA, xdhB), as in step 7 of module M00958.

Purine degradation, xanthine => urea (module M00546, partly present):
(1) Xanthine => Urate. Reaction R02103 (xdhA, xdhB), as in step 7 of module M00958.
(2) Urate => 5-Hydroxyisourate. Reaction R02106 or R09514. No gene is listed for this step.
(3) 5-Hydroxyisourate => 5-Hydroxy-2-oxo-4-ureido-2,5-dihydro-1H-imidazole-5-carboxylate. 5-Hydroxyisourate + H2O <=> 5-Hydroxy-2-oxo-4-ureido-2,5-dihydro-1H-imidazole-5-carboxylate (R06601, EC 3.5.2.17). Catalysed by 5-hydroxyisourate hydrolase: uraH (AFA_11650).
(4) 5-Hydroxy-2-oxo-4-ureido-2,5-dihydro-1H-imidazole-5-carboxylate => (S)-Allantoin. 5-Hydroxy-2-oxo-4-ureido-2,5-dihydro-1H-imidazole-5-carboxylate <=> (S)-Allantoin + CO2 (R06604, EC 4.1.1.97). Catalysed by 2-oxo-4-hydroxy-4-carboxy-5-ureidoimidazoline decarboxylase: uraD (AFA_02700).
(5) (S)-Allantoin <=> Allantoate. (S)-Allantoin + H2O <=> Allantoate (R02425, EC 3.5.2.5). Catalysed by allantoinase: AFA_01635; allantoinase: AFA_11640.
(6) Allantoate <=> Urea. Reaction R02422. No gene is listed for this step.

Further reactions:
- D-Ribose 5-phosphate => 5-Phospho-alpha-D-ribose 1-diphosphate. ATP + D-Ribose 5-phosphate <=> AMP + 5-Phospho-alpha-D-ribose 1-diphosphate (R01049, EC 2.7.6.1). Catalysed by ribose-phosphate pyrophosphokinase: AFA_02810.
- 1-(5'-Phosphoribosyl)-5-amino-4-imidazolecarboxamide <=> 5-Amino-4-imidazolecarboxyamide. 1-(5'-Phosphoribosyl)-5-amino-4-imidazolecarboxamide + Diphosphate <=> 5-Amino-4-imidazolecarboxyamide + 5-Phospho-alpha-D-ribose 1-diphosphate (R04378, EC 2.4.2.7). Catalysed by adenine phosphoribosyltransferase: AFA_16300.
- AMP => Adenine. AMP + H2O <=> Adenine + D-Ribose 5-phosphate (R00182, EC 3.2.2.4). Catalysed by AMP nucleosidase: AFA_00590.
- Adenine => Hypoxanthine. Adenine + H2O <=> Hypoxanthine + Ammonia (R01244, EC 3.5.4.2). Catalysed by adenine deaminase: AFA_04705.
- dAMP <=> dADP. ATP + dAMP <=> ADP + dADP (R01547, EC 2.7.4.3). Catalysed by adenylate kinase: AFA_07355.
- dAMP <=> Deoxyadenosine. dAMP + H2O <=> Deoxyadenosine + Orthophosphate (R02088, EC 3.1.3.5). Catalysed by 5'-nucleotidase: AFA_00225; 5'/3'-nucleotidase: AFA_10605.
- AMP <=> Adenine. AMP + Diphosphate <=> Adenine + 5-Phospho-alpha-D-ribose 1-diphosphate (R00190, EC 2.4.2.7). Catalysed by adenine phosphoribosyltransferase: AFA_16300.
- Adenosine <=> AMP. ATP + Adenosine <=> ADP + AMP (R00185, EC 2.7.1.20). Catalysed by adenosine kinase: AFA_15640.
- Adenosine <=> Adenine. Adenosine + Orthophosphate <=> Adenine + alpha-D-Ribose 1-phosphate (R01561, EC 2.4.2.1). Catalysed by purine-nucleoside/S-methyl-5'-thioadenosine phosphorylase / adenosine deaminase: AFA_04985.
- Xanthosine 5'-phosphate => Xanthosine. Xanthosine 5'-phosphate + H2O <=> Xanthosine + Orthophosphate (R02719, EC 3.1.3.5). Catalysed by 5'-nucleotidase: AFA_00225; 5'/3'-nucleotidase: AFA_10605.
- (S)-Ureidoglycine => (S)-Ureidoglycolate. (S)-Ureidoglycine + H2O <=> (S)-Ureidoglycolate + Ammonia (R05554, EC 3.5.3.26). Catalysed by (S)-ureidoglycine aminohydrolase: AFA_02535.
- (S)-Ureidoglycolate <=> Urea + Glyoxylate. (S)-Ureidoglycolate <=> Glyoxylate + Urea (R00776, EC 4.3.2.3). Catalysed by ureidoglycolate lyase: AFA_02695, AFA_02880.
- ADP => P1,P4-Bis(5'-adenosyl)tetraphosphate. ADP + ATP <=> Orthophosphate + P1,P4-Bis(5'-adenosyl)tetraphosphate (R00126, EC 2.7.7.53). Catalysed by sulfate adenylyltransferase (ADP) / ATP adenylyltransferase: AFA_01870.
- P1,P4-Bis(5'-adenosyl)tetraphosphate => ADP. P1,P4-Bis(5'-adenosyl)tetraphosphate + H2O <=> 2 ADP (R00125, EC 3.6.1.41). Catalysed by bis(5'-nucleosyl)-tetraphosphatase (symmetrical): AFA_15710.
- 3',5'-Cyclic AMP => AMP. 3',5'-Cyclic AMP + H2O <=> AMP (R00191, EC 3.1.4.53). Catalysed by 3',5'-cyclic-AMP phosphodiesterase: AFA_02285, AFA_07260.
- ATP => dATP. ATP + Formate <=> dATP + CO2 + H2O (R11634, EC 1.1.98.6). Catalysed by ribonucleoside-triphosphate reductase (formate): AFA_01335.
- dGTP => dGMP. dGTP + H2O <=> dGMP + Diphosphate (R01855, EC 3.6.1.-). Catalysed by XTP/dITP diphosphohydrolase: rdgB (AFA_09295).
- dGMP <=> Deoxyguanosine. dGMP + H2O <=> Deoxyguanosine + Orthophosphate (R01968, EC 3.1.3.5). Catalysed by 5'-nucleotidase: AFA_00225; 5'/3'-nucleotidase: AFA_10605.
- dGMP <=> dGDP. ATP + dGMP <=> ADP + dGDP (R02090, EC 2.7.4.8). Catalysed by guanylate kinase: AFA_10490.
- N6-Succino-2-amino-2'-deoxyadenylate => dZMP. N6-Succino-2-amino-2'-deoxyadenylate <=> dZMP + Fumarate (R12851, EC 4.3.2.2). Catalysed by adenylosuccinate lyase: AFA_12545.
- dZMP => dZDP. dZMP + ATP <=> dZDP + ADP (R12852, EC 2.7.4.8). Catalysed by guanylate kinase: AFA_10490.
- dZDP => dZTP. dZDP + ATP <=> dZTP + ADP (R12853, EC 2.7.4.6). Catalysed by nucleoside-diphosphate kinase: AFA_11600.
- dGTP => Deoxyguanosine. dGTP + H2O <=> Deoxyguanosine + Triphosphate (R01856, EC 3.1.5.1). Catalysed by dGTPase: AFA_17890.
- GTP => Guanosine 3'-diphosphate 5'-triphosphate. ATP + GTP <=> AMP + Guanosine 3'-diphosphate 5'-triphosphate (R00429, EC 2.7.6.5). Catalysed by GTP pyrophosphokinase: AFA_13205; GTP diphosphokinase / guanosine-3',5'-bis(diphosphate) 3'-diphosphatase: AFA_10500.
- Guanosine 3'-diphosphate 5'-triphosphate <=> Guanosine 3',5'-bis(diphosphate). Guanosine 3'-diphosphate 5'-triphosphate + H2O <=> Guanosine 3',5'-bis(diphosphate) + Orthophosphate (R03409, EC 3.6.1.11, 3.6.1.40). Catalysed by exopolyphosphatase / guanosine-5'-triphosphate,3'-diphosphate pyrophosphatase: AFA_04195.
- Guanosine 3',5'-bis(diphosphate) <=> GDP. Guanosine 3',5'-bis(diphosphate) + H2O <=> GDP + Diphosphate (R00336, EC 3.1.7.2). Catalysed by GTP diphosphokinase / guanosine-3',5'-bis(diphosphate) 3'-diphosphatase: AFA_10500.
- GTP => dGTP. GTP + Formate <=> dGTP + CO2 + H2O (R11633, EC 1.1.98.6). Catalysed by ribonucleoside-triphosphate reductase (formate): AFA_01335.
- IDP <=> ITP. ATP + IDP <=> ADP + ITP (R00722, EC 2.7.4.6). Catalysed by nucleoside-diphosphate kinase: AFA_11600.
- ITP => IMP. ITP + H2O <=> IMP + Diphosphate (R00720, EC 3.6.1.66). Catalysed by XTP/dITP diphosphohydrolase: rdgB.
- alpha-D-Ribose 1-phosphate <=> D-Ribose 5-phosphate (R01057, EC 5.4.2.2). Catalysed by phosphomannomutase / phosphoglucomutase: AFA_02745.
- XTP => Xanthosine 5'-phosphate. XTP + H2O <=> Xanthosine 5'-phosphate + Diphosphate (R02720, EC 3.6.1.66). Catalysed by XTP/dITP diphosphohydrolase: rdgB.
- dIDP <=> dITP. ATP + dIDP <=> ADP + dITP (R03530, EC 2.7.4.6). Catalysed by nucleoside-diphosphate kinase: AFA_11600.
- dITP => 2'-Deoxyinosine 5'-phosphate. dITP + H2O <=> 2'-Deoxyinosine 5'-phosphate + Diphosphate (R03531, EC 3.6.1.66). Catalysed by XTP/dITP diphosphohydrolase: rdgB.
- 3'-AMP => Adenosine. 3'-AMP + H2O <=> Adenosine + Orthophosphate (R01562, EC 3.1.3.6). Catalysed by 5'/3'-nucleotidase: AFA_10605.
- Guanosine 3'-phosphate => Guanosine. Guanosine 3'-phosphate + H2O <=> Guanosine + Orthophosphate (R02148, EC 3.1.3.6). Catalysed by 5'/3'-nucleotidase: AFA_10605.
- Sulfate => Adenylyl sulfate. ATP + Sulfate <=> Diphosphate + Adenylyl sulfate (R00529, EC 2.7.7.4). Catalysed by sulfate adenylyltransferase subunit 1: AFA_14755; sulfate adenylyltransferase subunit 2: AFA_14750; sulfate adenylyltransferase: AFA_12440.
- Adenylyl sulfate => P1,P4-Bis(5'-adenosyl)tetraphosphate. Adenylyl sulfate + ATP <=> Sulfate + P1,P4-Bis(5'-adenosyl)tetraphosphate (R01618, EC 2.7.7.53). Catalysed by sulfate adenylyltransferase (ADP) / ATP adenylyltransferase: AFA_01870.

Compounds on the reference map, across all species:
ATP; ADP; CO2; Ammonia; AMP; GDP; Glycine; DNA; GTP; RNA; Glyoxylate; 3'-Phosphoadenylyl sulfate; Adenosine 3',5'-bisphosphate; Sulfate; L-Glutamine; ITP; Urea; IDP; D-Ribose 5-phosphate; 5-Phospho-alpha-D-ribose 1-diphosphate; IMP; dATP; GMP; Adenine; Carbamoyl phosphate; dADP; Oxalate; Adenosine; Adenylyl sulfate; Guanine; Hypoxanthine; dGTP; HCO3-; Inosine; ADP-ribose; Deoxyguanosine; dAMP; dGDP; dGMP; Urate; Xanthine; Guanosine; Allantoate; Deoxyadenosine; 3',5'-Cyclic AMP; (S)-Ureidoglycolate; alpha-D-Ribose 1-phosphate; Xanthosine 5'-phosphate; XTP; Oxalureate; 3',5'-Cyclic GMP; Guanosine 3',5'-bis(diphosphate); P1,P4-Bis(5'-adenosyl)tetraphosphate; P1,P4-Bis(5'-guanosyl) tetraphosphate; dIDP; dITP; 3'-AMP; Oxamate; Xanthosine; (S)-Ureidoglycine; (R)(-)-Allantoin; (S)-Allantoin; 2',3'-Cyclic AMP; N-Formiminoglycine; 5-Phosphoribosylamine; Aminoimidazole ribotide; Adenosine tetraphosphate; Inosine 5'-tetraphosphate; N6-(1,2-Dicarboxyethyl)-AMP; 5'-Phosphoribosylglycinamide; 5-Amino-4-imidazolecarboxyamide; 5'-Phosphoribosyl-N-formylglycinamide; P1,P4-Bis(5'-xanthosyl) tetraphosphate; Guanosine 3'-diphosphate 5'-triphosphate; 2-(Formamido)-N1-(5'-phosphoribosyl)acetamidine; 1-(5'-Phosphoribosyl)-5-amino-4-imidazolecarboxamide; 1-(5'-Phosphoribosyl)-5-formamido-4-imidazolecarboxamide; 1-(5-Phospho-D-ribosyl)-5-amino-4-imidazolecarboxylate; 1-(5'-Phosphoribosyl)-5-amino-4-(N-succinocarboxamide)-imidazole; 5-Aminoimidazole; Deoxyinosine; Urate-3-ribonucleoside; 5-Ureido-4-imidazole carboxylate; 5-Amino-4-imidazole carboxylate; Acetyl adenylate; Guanosine 3'-phosphate; 2',3'-Cyclic GMP; Imidazolone; 2'-Deoxyinosine 5'-phosphate; P1,P3-Bis(5'-adenosyl) triphosphate; 5'-Benzoylphosphoadenosine; 5'-Butyrylphosphoinosine; 5-Hydroxyisourate; 5-Hydroxy-2-oxo-4-ureido-2,5-dihydro-1H-imidazole-5-carboxylate; 5-Carboxyamino-1-(5-phospho-D-ribosyl)imidazole; N6-Succino-2-amino-2'-deoxyadenylate; dZMP; dZDP; dZTP; 8-Hydroxyadenine; 2,8-Dihydroxyadenine

Modules complete in this genome:
- De novo purine biosynthesis, PRPP + glutamine => IMP (M00048)
- Adenine ribonucleotide biosynthesis, IMP => ADP,ATP (M00049)
- Guanine ribonucleotide biosynthesis, IMP => GDP,GTP (M00050)
- Deoxyribonucleotide biosynthesis, ADP/GDP/CDP/UDP => dATP/dGTP/dCTP/dUTP (M00053)
- PRPP biosynthesis, ribose-5P => PRPP (M00005)
- Guanine ribonucleotide degradation, GMP => Urate (M00959)
- Adenine ribonucleotide degradation, AMP => Urate (M00958)

Related pathways:
- Pentose phosphate pathway; Arginine biosynthesis; Alanine, aspartate and glutamate metabolism; Glycine, serine and threonine metabolism; Histidine metabolism; Glyoxylate and dicarboxylate metabolism; Thiamine metabolism; Riboflavin metabolism; Folate biosynthesis
